Histidine metabolism in an organism or community that the file does not name
Subsystem of SRR9206371.asm1 (Gibbons-Lab/2021_microbiome_course_data), a genome-scale metabolic model of an organism or community that the file does not name. It holds 21 reactions and 15 genes.
The model file names no subsystems; reactions are grouped by the subsystem or pathway that their identifiers have in BiGG, VMH, KEGG or MetaCyc, so a group may be only a fragment of its pathway.

1. Allantoate amidinohydrolase  reversible (ALLTAHr), EC 3.5.3.4
   Allantoate + H2O <-> (-)-Ureidoglycolate + Urea  (cytosol)

2. N-Formyl-L-glutamate amidohydrolase (NFORGLUAH), EC 3.5.1.68
   N-Formyl-L-glutamate + H2O -> Formate + L-Glutamate + H+  (cytosol)

3. Histidinol-phosphate transaminase (HSTPT), EC 2.6.1.9
   L-Glutamate + 3-(Imidazol-4-yl)-2-oxopropyl phosphate -> 2-Oxoglutarate + L-Histidinol phosphate  (cytosol)
   Genes: k141_29_30

4. Histidinol-phosphatase (HISTP), EC 3.1.3.15
   H2O + L-Histidinol phosphate -> L-Histidinol + Phosphate  (cytosol)
   Genes: k141_29_31 or k141_48_19

5. Histidinol dehydrogenase, cytosol (HDH), EC 1.1.1.23
   H2O + L-Histidinol + 2 NAD+ -> 3 H+ + L-Histidine + 2 NADH  (cytosol)
   Genes: k141_29_29

6. Histidase r (HISDr), EC 4.3.1.3
   L-Histidine -> Ammonium + Urocanate  (cytosol)
   Genes: k141_56_15

7. Urocanase (URCN), EC 4.2.1.49
   H2O + Urocanate -> 4-Imidazolone-5-propanoate  (cytosol)
   Genes: k141_56_14

8. 4 Imidazolone 5 propanoate propionase (4IZ5PPH)
   4-Imidazolone-5-propanoate + H2O -> N-Formimino-L-glutamate  (cytosol)
   Genes: k141_56_16

9. N Formimino L glutamate formiminohydrolase (NFLGLNH)
   H2O + N-Formimino-L-glutamate -> Formamide + L-Glutamate  (cytosol)

10. Imidazolonepropionase (IZPN), EC 3.5.2.7
   4-Imidazolone-5-propanoate + H2O -> N-Formimidoyl-L-glutamate  (cytosol)
   Genes: k141_56_16

11. Formimidoyltransferase cyclodeaminase (GluForTx), EC 2.1.2.5, 4.3.1.4
   N-Formimidoyl-L-glutamate + 5,6,7,8-Tetrahydrofolate -> 5-Formiminotetrahydrofolate + L-Glutamate  (cytosol)
   Genes: k141_56_13

12. Histidinol dehydrogenase (HISTD), EC 1.1.1.23
   H2O + L-Histidinol + 2 NAD+ -> 3 H+ + L-Histidine + 2 NADH  (cytosol)
   Genes: k141_29_29

13. Histidinol dehydrogenase step (Histidinal forming) (HISTDa)
   L-Histidinol + NAD+ <-> H+ + L-histidinal + NADH  (cytosol)
   Genes: k141_29_29

14. Histidinol dehydrogenase (histidine forming) (HISTDb)
   H2O + L-histidinal + NAD+ -> 2 H+ + L-Histidine + NADH  (cytosol)
   Genes: k141_29_29

15. Phosphoribosylpyrophosphate synthetase (PRPPS), EC 2.7.6.1
   ATP + Alpha-D-Ribose 5-phosphate <-> AMP + H+ + 5-Phospho-alpha-D-ribose 1-diphosphate  (cytosol)
   Genes: k141_29_235

16. ATP phosphoribosyltransferase (ATPPRT), EC 2.4.2.17
   ATP + 5-Phospho-alpha-D-ribose 1-diphosphate -> Diphosphate + 1-(5-Phosphoribosyl)-ATP  (cytosol)
   Genes: k141_29_28

17. Phosphoribosyl-ATP pyrophosphatase (PRATPP), EC 3.6.1.31
   H2O + 1-(5-Phosphoribosyl)-ATP -> H+ + Diphosphate + 1-(5-Phosphoribosyl)-AMP  (cytosol)
   Genes: k141_29_29 or k141_29_35 or k141_48_63

18. Phosphoribosyl-AMP cyclohydrolase (PRAMPC), EC 3.5.4.19
   H2O + 1-(5-Phosphoribosyl)-AMP -> 1-(5-Phosphoribosyl)-5-[(5-phosphoribosylamino)methylideneamino]imidazole-4-carboxamide  (cytosol)
   Genes: k141_29_29 or k141_29_35

19. 1-(5-phosphoribosyl)-5-[(5-phosphoribosylamino)methylideneamino)imidazole-4-carboxamide isomerase (PRMICI), EC 5.3.1.16
   1-(5-Phosphoribosyl)-5-[(5-phosphoribosylamino)methylideneamino]imidazole-4-carboxamide <-> 5-[(5-phospho-1-deoxyribulos-1-ylamino)methylideneamino]-1-(5-phosphoribosyl)imidazole-4-carboxamide  (cytosol)
   Genes: k141_29_33 or k141_29_34

20. Imidazole-glycerol-3-phosphate synthase (IG3PS), EC 2.4.2.-, 4.1.3.-
   L-Glutamine + 5-[(5-phospho-1-deoxyribulos-1-ylamino)methylideneamino]-1-(5-phosphoribosyl)imidazole-4-carboxamide -> 5-Amino-1-(5-Phospho-D-ribosyl)imidazole-4-carboxamide + D-erythro-1-(Imidazol-4-yl)glycerol 3-phosphate + L-Glutamate + H+  (cytosol)
   Genes: k141_29_32 or k141_29_34 or (k141_29_32 and k141_29_34)

21. Imidazoleglycerol-phosphate dehydratase (IGPDH), EC 4.2.1.19
   D-erythro-1-(Imidazol-4-yl)glycerol 3-phosphate -> H2O + 3-(Imidazol-4-yl)-2-oxopropyl phosphate  (cytosol)
   Genes: k141_29_31

Genes: k141_56_16, k141_29_28, k141_56_13, k141_29_29, k141_56_15, k141_29_31, k141_48_19, k141_29_30, k141_29_32, k141_29_34, k141_29_35, k141_48_63, k141_29_33, k141_29_235, k141_56_14